One subsystem of MAGs_co_5657 (ParkinsonLab/ChickenGIT_modeling), a genome-scale metabolic model of an organism or community that the file does not name: 12 reactions and 4 genes.

1. Acetyl-CoA carbon-dioxide ligase, EC 2.1.3.15
   Acetyl-CoA + carboxybiotin -> Malonyl-CoA + BIOT  (cytosol)
   Genes: MAGs_co_5657_fna1_184714_185652

2. Malonyl-CoA:[acyl-carrier-protein] S-malonyltransferase, EC 2.3.1.39
   Malonyl-CoA + ACP -> CoA + Malonyl-acyl-carrierprotein-  (cytosol)
   Genes: MAGs_co_5657_fna2_19221_18301

3. Octanoyl-[acyl-carrier protein]:malonyl-[acyl-carrier-protein] C-acyltransferase (decarboxylating), EC 2.3.1.179, 2.3.1.41
   H+ + Octanoyl-ACP + Malonyl-acyl-carrierprotein- -> CO2 + 3-oxodecanoyl-acp + ACP  (cytosol)
   Genes: MAGs_co_5657_fna12_4478_5752 or MAGs_co_5657_fna2_19221_18301 or MAGs_co_5657_fna5_27009_27977

4. acetyl-CoA:[acyl-carrier-protein] S-acetyltransferase, EC 2.3.1.180
   Acetyl-CoA + ACP <-> CoA + Acetyl-ACP  (cytosol)
   Genes: MAGs_co_5657_fna2_19221_18301 or MAGs_co_5657_fna5_27009_27977

5. Acyl-[acyl-carrier-protein]:malonyl-[acyl-carrier-protein] C-acyltransferase (decarboxylating), EC 2.3.1.179, 2.3.1.41
   H+ + Malonyl-acyl-carrierprotein- + Acetyl-ACP -> CO2 + Acetoacetyl-ACP + ACP  (cytosol)
   Genes: MAGs_co_5657_fna12_4478_5752 or MAGs_co_5657_fna2_19221_18301 or MAGs_co_5657_fna5_27009_27977

6. Tetradecanoyl-[acyl-carrier protein]:malonyl-[acyl-carrier-protein] C-acyltransferase (decarboxylating), EC 2.3.1.179, 2.3.1.41
   H+ + Myristoyl-ACP + Malonyl-acyl-carrierprotein- -> CO2 + 3-oxohexadecanoyl-acp + ACP  (cytosol)
   Genes: MAGs_co_5657_fna12_4478_5752 or MAGs_co_5657_fna2_19221_18301 or MAGs_co_5657_fna5_27009_27977

7. dodecanoyl-[acyl-carrier-protein]:malonyl-[acyl-carrier-protein] C-acyltransferase (decarboxylating), EC 2.3.1.179, 2.3.1.41
   H+ + Dodecanoyl-ACP + Malonyl-acyl-carrierprotein- -> CO2 + 3-oxotetradecanoyl-acp + ACP  (cytosol)
   Genes: MAGs_co_5657_fna12_4478_5752 or MAGs_co_5657_fna2_19221_18301 or MAGs_co_5657_fna5_27009_27977

8. butyryl-[acyl-carrier protein]:malonyl-[acyl-carrier-protein] C-acyltransferase (decarboxylating), EC 2.3.1.179, 2.3.1.41
   H+ + Butyryl-ACP + Malonyl-acyl-carrierprotein- -> CO2 + 3-Oxohexanoyl-[acp] + ACP  (cytosol)
   Genes: MAGs_co_5657_fna12_4478_5752 or MAGs_co_5657_fna2_19221_18301 or MAGs_co_5657_fna5_27009_27977

9. Decanoyl-[acyl-carrier protein]:malonyl-[acyl-carrier-protein] C-acyltransferase (decarboxylating), EC 2.3.1.179, 2.3.1.41
   H+ + Decanoyl-ACP + Malonyl-acyl-carrierprotein- -> CO2 + 3-oxododecanoyl-acp + ACP  (cytosol)
   Genes: MAGs_co_5657_fna12_4478_5752 or MAGs_co_5657_fna2_19221_18301 or MAGs_co_5657_fna5_27009_27977

10. hexanoyl-[acyl-carrier protein]:malonyl-[acyl-carrier-protein] C-acyltransferase (decarboxylating), EC 2.3.1.179, 2.3.1.41
   H+ + Hexanoyl-ACP + Malonyl-acyl-carrierprotein- -> CO2 + 3-oxooctanoyl-acp + ACP  (cytosol)
   Genes: MAGs_co_5657_fna12_4478_5752 or MAGs_co_5657_fna2_19221_18301 or MAGs_co_5657_fna5_27009_27977

11. beta-ketoacyl-ACP synthase (2), EC 2.3.1.180
   H+ + Acetyl-CoA + Malonyl-acyl-carrierprotein- -> CoA + CO2 + Acetoacetyl-ACP  (cytosol)
   Genes: MAGs_co_5657_fna5_27009_27977

12. Acetyl-CoA:carbon-dioxide ligase (ADP-forming), EC 2.1.3.15
   Acetyl-CoA + Carboxybiotin-carboxyl-carrier protein -> Malonyl-CoA + Holo-[carboxylase]  (cytosol)
   Genes: MAGs_co_5657_fna1_184714_185652

Genes: MAGs_co_5657_fna1_184714_185652, MAGs_co_5657_fna12_4478_5752, MAGs_co_5657_fna2_19221_18301, MAGs_co_5657_fna5_27009_27977

Subsystem: fatty acid biosynthesis initiation I